One subsystem of EMBL GEMs Acutalibacter muris KB18, a genome-scale metabolic model of Acutalibacter muris KB18: 17 reactions and 27 genes.
The model file names no subsystems; reactions are grouped by the subsystem or pathway that their identifiers have in BiGG, VMH, KEGG or MetaCyc, so a group may be only a fragment of its pathway.

- D-Glycerate 2-phosphate <-> H2O + Phosphoenolpyruvate in the cytosol. Enolase (EC 4.2.1.11), encoded by WP_066534108.1.
- ADP + H+ + Phosphoenolpyruvate -> ATP + Pyruvate in the cytosol. Pyruvate kinase (EC 2.7.1.40), encoded by WP_066536928.1.
- L-Lactate + NAD+ <-> H+ + NADH + Pyruvate in the cytosol. L-lactate dehydrogenase (EC 1.1.1.27), encoded by WP_066539514.1.
- ATP + D-Glucose -> ADP + D-Glucose 6-phosphate + H+ in the cytosol. Hexokinase (D-glucose:ATP) (EC 2.7.1.2), encoded by WP_066533491.1 or WP_066538749.1.
- D-Glucose 6-phosphate <-> D-Fructose 6-phosphate in the cytosol. Glucose-6-phosphate isomerase (EC 5.3.1.9), encoded by WP_066535316.1.
- ATP + D-Fructose 6-phosphate -> ADP + D-Fructose 1,6-bisphosphate + H+ in the cytosol. Phosphofructokinase (EC 2.7.1.11), encoded by WP_066533552.1 or WP_066541423.1.
- D-Fructose 1,6-bisphosphate <-> Dihydroxyacetone phosphate + Glyceraldehyde 3-phosphate in the cytosol. Fructose-bisphosphate aldolase (EC 4.1.2.13), encoded by WP_066534672.1 or WP_066540581.1.
- Dihydroxyacetone phosphate <-> Glyceraldehyde 3-phosphate in the cytosol. Triose-phosphate isomerase (EC 5.3.1.1), encoded by WP_066535246.1.
- Glyceraldehyde 3-phosphate + NAD+ + Phosphate <-> 3-Phospho-D-glyceroyl phosphate + H+ + NADH in the cytosol. Glyceraldehyde-3-phosphate dehydrogenase (EC 1.2.1.59), encoded by WP_066539569.1.
- 3-Phospho-D-glycerate + ATP <-> 3-Phospho-D-glyceroyl phosphate + ADP in the cytosol. Phosphoglycerate kinase (EC 2.7.2.3), encoded by WP_066535244.1.
- GTP + Oxaloacetate -> CO2 + GDP + Phosphoenolpyruvate in the cytosol. PEPCK re (EC 4.1.1.32), encoded by WP_066539279.1.
- D-Glycerate 2-phosphate <-> 3-Phospho-D-glycerate in the cytosol. Phosphoglycerate mutase (EC 5.4.2.12), encoded by WP_066535251.1 or WP_066535659.1 or WP_066537536.1 or WP_066539332.1 or WP_066540602.1 or WP_084384152.1.
- Glycogen -> Branching glycogen in the cytosol. 1,4-alpha-glucan branching enzyme (glycogen -> bglycogen) (EC 2.4.1.18), encoded by WP_084384171.1.
- Branching glycogen + Phosphate -> D-Glucose 1-phosphate in the cytosol. Glycogen phosphorylase (EC 2.4.1.1), encoded by WP_066539320.1.
- ATP + D-Glucose 1-phosphate + H+ -> ADPglucose + Diphosphate in the cytosol. Glucose-1-phosphate adenylyltransferase (EC 2.7.7.27), encoded by WP_066533899.1 or WP_066541574.1.
- ADPglucose -> ADP + Glycogen + H+ in the cytosol. Glycogen synthase (ADPGlc) (EC 2.4.1.21), encoded by WP_066533898.1 or WP_066535893.1.
- Glycogen + Phosphate -> D-Glucose 1-phosphate in the cytosol. Glycogen phosphorylase, encoded by WP_066536051.1 or WP_066539320.1 or WP_084384171.1.

Genes: WP_066534108.1, WP_066534672.1, WP_066540581.1, WP_066539569.1, WP_084384171.1, WP_066536051.1, WP_066539320.1, WP_066533898.1, WP_066535893.1, WP_066533899.1, WP_066541574.1, WP_066533491.1, WP_066538749.1, WP_066539514.1, WP_066539279.1, WP_066533552.1, WP_066541423.1, WP_066535316.1, WP_066535244.1, WP_066535251.1, WP_066535659.1, WP_066537536.1, WP_066539332.1, WP_066540602.1, WP_084384152.1, WP_066536928.1, WP_066535246.1

Subsystem: Glycolysis / Gluconeogenesis